One subsystem of 1262784.0 (lanl/friendlyNets), a genome-scale metabolic model of Clostridium sp. CAG:245: 3 reactions and 3 genes.
The model file names no subsystems; reactions are grouped by the subsystem or pathway that their identifiers have in BiGG, VMH, KEGG or MetaCyc, so a group may be only a fragment of its pathway.

1. ATP:D-tagatose-6-phosphate 1-phosphotransferase, EC 2.7.1.11, 2.7.1.144, 2.7.1.56
   D-Tagatose 6-phosphate + ATP => D-Tagatose 1,6-biphosphate + ADP + H+  (cytosol)
   Genes: CDA58630.1

2. UDPglucose 4-epimerase, EC 5.1.3.2
   UDP-glucose <=> UDP-galactose  (cytosol)
   Genes: CDA58757.1

3. UDP-D-galactopyranose furanomutase, EC 5.4.99.9
   UDP-galactose <=> UDP-D-galacto-1,4-furanose  (cytosol)
   Genes: CDA59023.1

Genes: CDA58630.1, CDA58757.1, CDA59023.1

Subsystem: Galactose metabolism